Cardiolipin Biosynthesis CL(18:4(6Z,9Z,12Z,15Z)/20:2(11Z,14Z)/22:5(4Z,7Z,10Z,13Z,16Z)/18:1(9Z)) (SMP0712730)

Organism: Rattus norvegicus
Category: Metabolite Pathway / Metabolic

Description:
Cardiolipin (CL) is an important component of the inner mitochondrial membrane where it constitutes about 20% of the total lipid composition. It is essential for the optimal function of numerous enzymes that are involved in mitochondrial energy metabolism (Wikipedia). Cardiolipin biosynthesis occurs mainly in the mitochondria, but there also exists an alternative synthesis route for CDP-diacylglycerol that takes place in the endoplasmic reticulum. This second route may supplement this pathway. All membrane-localized enzymes are coloured dark green in the image. First, dihydroxyacetone phosphate (or glycerone phosphate) from glycolysis is used by the cytosolic enzyme glycerol-3-phosphate dehydrogenase [NAD(+)] to synthesize sn-glycerol 3-phosphate. Second, the mitochondrial outer membrane enzyme glycerol-3-phosphate acyltransferase esterifies an acyl-group to the sn-1 position of sn-glycerol 3-phosphate to form 1-acyl-sn-glycerol 3-phosphate (lysophosphatidic acid or LPA). Third, the enzyme 1-acyl-sn-glycerol-3-phosphate acyltransferase converts LPA into phosphatidic acid (PA or 1,2-diacyl-sn-glycerol 3-phosphate) by esterifying an acyl-group to the sn-2 position of the glycerol backbone. PA is then transferred to the inner mitochondrial membrane to continue cardiolipin synthesis. Fourth, magnesium-dependent phosphatidate cytidylyltransferase catalyzes the conversion of PA into CDP-diacylglycerol. Fifth, CDP-diacylglycerol--glycerol-3-phosphate 3-phosphatidyltransferase synthesizes phosphatidylglycerophosphate (PGP). Sixth, phosphatidylglycerophosphatase and protein-tyrosine phosphatase dephosphorylates PGP to form phosphatidylglycerol (PG). Last, cardiolipin synthase catalyzes the synthesis of cardiolipin by transferring a phosphatidyl group from a second CDP-diacylglycerol to PG. It requires a divalent metal cation cofactor.

References:
PMID 15057822, PMID 22673903, PMID 15489334, PMID 15632090